AGORA2 Escherichia coli DEC3C: Thiamine metabolism
Organism: Escherichia coli DEC3C
14 reactions and 20 genes.

1. 4-amino-5-hydroxymethyl-2-methylpyrimidine synthetase (AHMMPS)
   5-amino-1-(5-phospho-D-ribosyl)imidazole + Water -> 4-Amino-5-hydroxymethyl-2-methylpyrimidine + glycolaldehyde + 0.5 O2 + hydrogenphosphate  (cytosol)
   Genes: BC35_RS01380
   MetaNetX MNXR80464

2. hydroxymethylpyrimidine kinase (ATP) (HMPK1), EC 2.7.1.49
   4-Amino-5-hydroxymethyl-2-methylpyrimidine + ATP -> 4-Amino-2-methyl-5-phosphomethylpyrimidine + ADP + proton  (cytosol)
   Genes: BC35_RS11045
   MetaNetX MNXR2985

3. phosphomethylpyrimidine kinase (PMPK), EC 2.7.4.7
   4-Amino-2-methyl-5-phosphomethylpyrimidine + ATP -> 2-Methyl-4-amino-5-hydroxymethylpyrimidine diphosphate + ADP  (cytosol)
   Genes: 868145.3.3204_18.peg
   MetaNetX MNXR69768

4. thiamine-phosphate diphosphorylase (TMPPP), EC 2.5.1.3
   2-Methyl-4-amino-5-hydroxymethylpyrimidine diphosphate + 4-Methyl-5-(2-phosphoethyl)-thiazole + proton -> Diphosphate + Thiamin monophosphate  (cytosol)
   Genes: BC35_RS01385
   MetaNetX MNXR55960

5. Thiamin Phosphatase (THMP), EC 3.1.3.1, 3.1.3.100, 3.1.3.2
   Water + Thiamin monophosphate -> hydrogenphosphate + Thiamin  (cytosol)
   Genes: WP_001302045.1
   KEGG R02135; MetaNetX MNXR104823

6. thiamine kinase (TMK), EC 2.7.1.89
   ATP + Thiamin -> ADP + proton + Thiamin monophosphate  (cytosol)
   Genes: WP_001116570.1 or BC35_RS16920

7. thiamine-phosphate kinase (TMPK), EC 2.7.4.16
   ATP + Thiamin monophosphate -> ADP + Thiamine diphosphate  (cytosol)
   Genes: BC35_RS22080 or WP_000742111.1

8. Thiamine-phosphate diphosphorylase (TMPPP_1)
   2-Methyl-4-amino-5-hydroxymethylpyrimidine diphosphate + 4-Methyl-5-[2-(phosphonooxy)ethyl]-1,3-thiazole-2-carboxylate + 2 proton <-> Carbon dioxide + Diphosphate + Thiamin monophosphate  (cytosol)
   Genes: 868145.3.5366_5.peg

9. 4-amino-2-methyl-5-phosphomethylpyrimidine synthetase (AMPMS2)
   5-amino-1-(5-phospho-D-ribosyl)imidazole + Water + Nicotinamide adenine dinucleotide -> 4-Amino-2-methyl-5-phosphomethylpyrimidine + 2 Formate + 3 proton + Nicotinamide adenine dinucleotide - reduced  (cytosol)
   MetaNetX MNXR68362

10. 4-amino-2-methyl-5-phosphomethylpyrimidine synthetase (AMPMS3)
   5-amino-1-(5-phospho-D-ribosyl)imidazole + S-Adenosyl-L-methionine -> 4-Amino-2-methyl-5-phosphomethylpyrimidine + carbon monoxide + 5-Deoxyadenosine + Formate + 2 proton + L-methionine  (cytosol)
   Genes: 868145.3.5367_16.peg

11. hydroxyethylthiazole kinase (HETZK), EC 2.7.1.50
   4-Methyl-5-(2-hydroxyethyl)-thiazole + ATP -> 4-Methyl-5-(2-phosphoethyl)-thiazole + ADP + proton  (cytosol)
   Genes: WP_001195634.1 or BC35_RS11040
   MetaNetX MNXR2946

12. tRNA uracil 4-sulfurtransferase (THII)
   Adenylyl-[ThiS protein] + S-sulfanylcysteine-[IscS protein] + Nicotinamide adenine dinucleotide phosphate - reduced <-> AMP + HS-[IscS protein] + Nicotinamide adenine dinucleotide phosphate + Thiocarboxy-[ThiS protein]  (cytosol)
   Genes: 868145.3.627_15.peg

13. Thiazole synthase (DXYTST)
   1-deoxy-D-xylulose 5-phosphate + Iminoglycine + Thiocarboxy-[ThiS protein] <-> 2-[(2R,5Z)-2-Carboxy-4-methylthiazol-5(2H)-ylidene]ethyl phosphate + 2 Water + proton + [ThiS protein]  (cytosol)
   Genes: 868145.3.5363.peg

14. thiazole phosphate synthesis (THZPSN)
   ATP + L-cysteine + 1-deoxy-D-xylulose 5-phosphate + L-tyrosine -> 4-Hydroxy-benzyl alcohol + 4-Methyl-5-(2-phosphoethyl)-thiazole + L-alanine + AMP + Carbon dioxide + Water + proton + Diphosphate  (cytosol)
   Genes: BC35_RS01400 and (WP_001166238.1 or BC35_RS01395) and BC35_RS01390 and unknown gene and WP_000144581.1 and unknown gene
   MetaNetX MNXR69971

Genes: BC35_RS01380, 868145.3.5367_16.peg, 868145.3.5363.peg, WP_001195634.1, BC35_RS11040, BC35_RS11045, 868145.3.3204_18.peg, 868145.3.627_15.peg, WP_001302045.1, BC35_RS01400, WP_001166238.1, BC35_RS01395, BC35_RS01390, WP_000144581.1, WP_001116570.1, BC35_RS16920, BC35_RS22080, WP_000742111.1, BC35_RS01385, 868145.3.5366_5.peg